SRR9220460.asm1 (Gibbons-Lab/2021_microbiome_course_data): Valine, leucine and isoleucine degradation
Organism: an organism or community that the file does not name
3 reactions and 2 genes.
The model file names no subsystems; reactions are grouped by the subsystem or pathway that their identifiers have in BiGG, VMH, KEGG or MetaCyc, so a group may be only a fragment of its pathway.

1. 2-oxoisovalerate dehydrogenase (acylating; 4-methyl-2-oxopentaoate), EC 1.2.1.25
   4-Methyl-2-oxopentanoate + CoA + NAD+ <=> CO2 + Isovaleryl-CoA + NADH  (cytosol)
   Genes: k141_293_6 or k141_301_23

2. 2-oxoisovalerate dehydrogenase (acylating; 3-methyl-2-oxobutanoate), EC 1.2.1.25
   3-Methyl-2-oxobutanoate + CoA + NAD+ => CO2 + Isobutyryl-CoA + NADH  (cytosol)
   Genes: k141_293_6 or k141_301_23

3. 2-oxoisovalerate dehydrogenase (acylating; 3-methyl-2-oxopentanoate), EC 1.2.1.25
   (S)-3-Methyl-2-oxopentanoate + CoA + NAD+ => 2-Methylbutanoyl-CoA + CO2 + NADH  (cytosol)
   Genes: k141_293_6 or k141_301_23